Phosphotransferase system (PTS) - Bacillus velezensis CAU B946
KEGG pathway baq02060
Organism: Bacillus velezensis CAU B946 (Prokaryotes > Bacteria > Bacilli > Bacillus)
Projected from a reference pathway through KEGG orthologs, so not all of it need apply to this organism.
Class: Environmental Information Processing > Membrane transport

[Interactions and regulation (reference wiring, genes placed by orthology)]
ptsI activates ptsH by phosphorylation.
ptsH activates ypqE, nagP, ybbF/sacP, the complex of treP + ypqE, the complex of lacE + lacF, the complex of ywbA/licC/celB + licB/ydhM + licA/ydhN, mtlF/mtlA, ptsG and manP by phosphorylation.
ypqE is linked to D-Glucose 6-phosphate (relation type not given).
ptsG is linked to D-Glucose 6-phosphate (relation type not given).
nagP is linked to N-Acetyl-D-glucosamine 6-phosphate (relation type not given).
ypqE is linked to Maltose 6'-phosphate/D-Glucose 6-phosphate (relation type not given).
ybbF/sacP is linked to Sucrose 6-phosphate (relation type not given).
ypqE is linked to Arbutin 6-phosphate/Salicin 6-phosphate/6-Phospho-beta-D-glucosyl-(1,4)-D-glucose (relation type not given).
ypqE is linked to N-Acetylmuramic acid 6-phosphate (relation type not given).
The complex of treP + ypqE is linked to alpha,alpha'-Trehalose 6-phosphate (relation type not given).
manP activates D-Mannose 6-phosphate by phosphorylation.
mtlF/mtlA is linked to D-Mannitol 1-phosphate (relation type not given).
The complex of lacE + lacF is linked to Lactose 6'-phosphate (relation type not given).
The complex of ywbA/licC/celB + licB/ydhM + licA/ydhN is linked to N,N'-Diacetylchitobiose 6'-phosphate/6-Phospho-beta-D-glucosyl-(1,4)-D-glucose (relation type not given).
ptsH activates fruA by phosphorylation.
D-Glucose is linked to ypqE (relation type not given).
fruK is linked to beta-D-Fructose 1,6-bisphosphate (relation type not given).
N-Acetyl-D-glucosamine is linked to nagP (relation type not given).
Maltose/D-Glucose is linked to ypqE (relation type not given).
D-Glucose/D-Glucoside is linked to ptsG (relation type not given).
Sucrose is linked to ybbF/sacP (relation type not given).
Arbutin/Salicin/Cellobiose is linked to ypqE (relation type not given).
alpha,alpha-Trehalose is linked to the complex of treP + ypqE (relation type not given).
N-Acetylmuramate is linked to ypqE (relation type not given).
Lactose is linked to the complex of lacE + lacF (relation type not given).
Mannitol is linked to mtlF/mtlA (relation type not given).
D-Mannose activates manP by phosphorylation.
Cellobiose/Chitobiose is linked to the complex of ywbA/licC/celB + licB/ydhM + licA/ydhN (relation type not given).

[Genes]
ptsI (BACAU_1342): phosphotransferase system, enzyme I, PtsI [K08483; EC 2.7.3.9]
ptsH (BACAU_1341): phosphocarrier protein HPr [K02784]
ptsG (BACAU_1340): PTS system, D-glucosamine-specific IIA component [K20118; EC 2.7.1.199]
ypqE (BACAU_2046): PTS system, glucose-specific IIA component [K02777; EC 2.7.1.-]
nagP (BACAU_0762): PTS system, N-acetylglucosamine-specific IIB component [K02804; EC 2.7.1.193]
ybbF (BACAU_0173): PTS system, sucrose-specific IIB component [K02810; EC 2.7.1.211]
sacP (BACAU_3553): PTS system, sucrose-specific IIB component [K02810; EC 2.7.1.211]
malP (BACAU_0814): PTS system, arbutin-like IIB component [K02750; EC 2.7.1.208, 2.7.1.-]
treP (BACAU_0769): PTS system, trehalose-specific IIB component [K02819; EC 2.7.1.201]
manP (BACAU_2432): PTS system, mannose-specific IIA component [K25814; EC 2.7.1.191]
mtlF (BACAU_0360): PTS system, mannitol-specific IIA component [K02798; EC 2.7.1.197]
mtlA (BACAU_0359): PTS system, mannitol-specific IIB component [K02800; EC 2.7.1.197]
lacF (BACAU_1169): PTS system, lactose-specific IIA component [K02786; EC 2.7.1.207]
lacE (BACAU_1168): PTS system, lactose-specific IIBC component [K02788; EC 2.7.1.207]
licA (BACAU_3598): PTS system, cellobiose-specific IIA component [K02759; EC 2.7.1.196, 2.7.1.205]
ydhN (BACAU_3610): PTS system, cellobiose-specific IIA component [K02759; EC 2.7.1.196, 2.7.1.205]
licB (BACAU_3600): phosphotransferase system (PTS) lichenan-specific enzyme IIB component [K02760; EC 2.7.1.196, 2.7.1.205]
ydhM (BACAU_3609): PTS system, cellobiose-specific IIB component [K02760; EC 2.7.1.196, 2.7.1.205]
ywbA (BACAU_3586): PTS system cellobiose-specific IIC [K02761]
licC (BACAU_3599): phosphotransferase system (PTS) lichenan-specific enzyme IIC component [K02761]
celB (BACAU_3611): PTS system, cellobiose-specific IIC component [K02761]
fruA (BACAU_1388): PTS system, fructose-specific IIA component [K02770; EC 2.7.1.202]
fruK (BACAU_1387): 1-phosphofructokinase [K00882; EC 2.7.1.56]
